One subsystem of Fusarium_graminearum_carvefungi_52biomass_shared_interface (JorgeAEP/JorgeEspejel_MasterThesis), a genome-scale metabolic model of Fusarium graminearum: 8 reactions and 6 genes.
The model file names no subsystems; reactions are grouped by the subsystem or pathway that their identifiers have in BiGG, VMH, KEGG or MetaCyc, so a group may be only a fragment of its pathway.

reaction | equation | compartment | EC | gene rule | PMID
Lactose galactohydrolase (3.2.1.23|3.2.1.108) | H2O + alpha-lactose → D-galactopyranose + alpha-D-glucose | cytosol | 3.2.1.23, 3.2.1.108 | FGSG_03269 | -
ATP:D-galactose 1-phosphotransferase (2.7.1.6) | ATP(4-) + D-galactopyranose → ADP(3-) + alpha-D-galactose 1-phosphate(2-) + H+ | cytosol | 2.7.1.6 | FGSG_04085 | -
UDP-glucose:D-galactose-1-phosphate uridylyltransferase (2.7.7.12) | alpha-D-galactose 1-phosphate(2-) + UDP-D-glucose(2-) ⇌ alpha-D-glucose 1-phosphate(2-) + UDP-alpha-D-galactose(2-) | cytosol | 2.7.7.12 | XP_011324239.1 | -
UDP-glucose 4-epimerase UDP-D-glucose 4-epimerase (5.1.3.2) | UDP-alpha-D-galactose(2-) ⇌ UDP-D-glucose(2-) | cytosol | 5.1.3.2, 5.1.3.3 | FGSG_01829 | -
Galactosylglycerol galactohydrolase (3.2.1.22) | D-galactopyranose + glycerol ⇌ 3-beta-D-galactosyl-sn-glycerol + H2O | cytosol | 3.2.1.22 | XP_011315664.1 or XP_011317643.1 | -
1-D-Galactosyl-myo-inositol galactohydrolase (3.2.1.22) | myo-Inositol + D-galactopyranose ⇌ alpha-D-galactosyl-(1->3)-1D-myo-inositol + H2O | cytosol | 3.2.1.22 | XP_011315664.1 or XP_011317643.1 | -
Epimelibiose galactohydrolase (3.2.1.22) | D-mannose + D-galactopyranose ⇌ epimelibiose + H2O | cytosol | 3.2.1.22 | XP_011315664.1 or XP_011317643.1 | -
Melibiitol galactohydrolase (3.2.1.22) | D-sorbitol + D-galactopyranose ⇌ melibiitol + H2O | cytosol | 3.2.1.22 | XP_011315664.1 or XP_011317643.1 | -

Genes: FGSG_04085, XP_011324239.1, XP_011315664.1, XP_011317643.1, FGSG_03269, FGSG_01829

Subsystem: Galactose metabolism